One subsystem of BbovisT2Bo (maureencarey/paradigm), a genome-scale metabolic model of an organism or community that the file does not name: 4 reactions and 3 genes.
The model file names no subsystems; reactions are grouped by the subsystem or pathway that their identifiers have in BiGG, VMH, KEGG or MetaCyc, so a group may be only a fragment of its pathway.

1. Menauinol oxidase  72 protons
   4 H+ [cytoplasm] + Menaquinol 7 [cytoplasm] + 0.5 O2 [cytoplasm] => H2O [cytoplasm] + 4 H+ [extracellular] + Menaquinone 7 [cytoplasm]
   Genes: BBOV_VI000010-t26_1-p1

2. Heme O synthase, EC 2.5.1.-
   Farnesyl diphosphate + H2O + Protoheme C34H30FeN4O4 => H+ + Heme O C49H56FeN4O5 + Diphosphate  (cytoplasm)
   Genes: BBOV_II003260-t26_1-p1

3. Cytochrome c oxidase  He   2, EC 1.9.3.1
   2 Ferrocytochrome c C42H50FeN8O6S2 [cytoplasm] + 6 H+ [cytoplasm] + 0.5 O2 [cytoplasm] => 2 Ferricytochrome c C42H50FeN8O6S2 [cytoplasm] + H2O [cytoplasm] + 4 H+ [extracellular]
   Genes: BBOV_VI000010-t26_1-p1

4. Cytochrome c reductase  menaquinol 7 3 protons
   2 Ferricytochrome c C42H50FeN8O6S2 [cytoplasm] + H+ [cytoplasm] + Menaquinol 7 [cytoplasm] => 2 Ferrocytochrome c C42H50FeN8O6S2 [cytoplasm] + 3 H+ [extracellular] + Menaquinone 7 [cytoplasm]
   Genes: BBOV_VI000060-t26_1-p1

Subsystem: Membrane bioenergetics